AGORA2 Lactobacillus paracasei M36: Pentose phosphate pathway
Organism: Lactobacillus paracasei M36
24 reactions and 48 genes.
Reactions are grouped by the subsystem they have in other AGORA2 strains.

reaction | equation | compartment | EC | gene rule | PMID
Deoxyribokinase | ATP + 2-deoxy-D-ribose -> 2-deoxy-D-ribose 5-phosphate(2-) + ADP + H+ | cytoplasm | 2.7.1.15 | LCAM36_RS12750 or WP_003563212.1 | -
2-Deoxy-D-ribose-5-phosphate acetaldehyde-lyase | 2-deoxy-D-ribose 5-phosphate(2-) <-> Acetaldehyde + Glyceraldehyde 3-phosphate | cytoplasm | 4.1.2.4 | LCAM36_RS12995 or LCAM36_RS14255 or WP_003586807.1 or WP_003577679.1 | -
2-dehydro-3-deoxy-D-gluconate-6-phosphate | 2-Dehydro-3-deoxy-D-gluconate 6-phosphate <-> Glyceraldehyde 3-phosphate + Pyruvate | cytoplasm | 4.1.2.14 | 1051657.3.2906_1.peg or 1051657.3.2907_1.peg or 1051657.3.2912_1.peg or 1051657.3.2956_1.peg or 1051657.3.68_1.peg | -
Transaldolase | Glyceraldehyde 3-phosphate + Sedoheptulose 7-phosphate <-> D-Erythrose 4-phosphate + D-Fructose 6-phosphate | cytoplasm | 2.2.1.2 | 1051657.3.2967_41.peg | -
Sedoheptulose 1,7-bisphosphate D-glyceraldehyde-3-phosphate-lyase | Sedoheptulose 1,7-bisphosphate <-> Dihydroxyacetone phosphate + D-Erythrose 4-phosphate | cytoplasm | 4.1.2.13 | LCAM36_RS12525 or LCAM36_RS12025 or LCAM36_RS07635 or LCAM36_RS01220 or LCAM36_RS13185 or LCAM36_RS12330 | -
Transketolase | alpha-D-Ribose 5-phosphate + D-xylulose 5-phosphate(2-) <-> Glyceraldehyde 3-phosphate + Sedoheptulose 7-phosphate | cytoplasm | 2.2.1.1 | - | -
ATPSedoheptulose 7-phosphate 1-phosphotransferase | ATP + Sedoheptulose 7-phosphate -> ADP + H+ + Sedoheptulose 1,7-bisphosphate | cytoplasm | 2.7.1.11 | LCAM36_RS06975 or LCAM36_RS07735 | -
2-Deoxy-D-Ribose 1-Phosphate 1, 5-Phosphomutase Ec:5.4.2.7 | 2-Deoxy-D-ribose 1-phosphate <-> 2-deoxy-D-ribose 5-phosphate(2-) | cytoplasm | 5.4.2.7 | LCAM36_RS12990 or WP_003577427.1 | -
beta-D-Glucose-6-phosphateNADP+ 1-oxoreductase | beta-D-glucose 6-phosphate + NADP+ <-> 6-phospho-D-glucono-1,5-lactone + H+ + NADPH | cytoplasm | 1.1.1.49 | 1051657.3.958_46.peg | -
6-Phosphogluconolactonase | 6-phospho-D-glucono-1,5-lactone + H2O -> 6-Phospho-D-gluconate + H+ | cytoplasm | 3.1.1.31 | 1051657.3.1080_32.peg | -
Phosphogluconate Dehydrogenase | 6-Phospho-D-gluconate + NADP+ -> CO2 + NADPH + D-ribulose 5-phosphate(2-) | cytoplasm | 1.1.1.351, 1.1.1.44 | 1051657.3.1989_18.peg or 1051657.3.263_18.peg | -
Ribulose 5-Phosphate 3-Epimerase | D-ribulose 5-phosphate(2-) <-> D-xylulose 5-phosphate(2-) | cytoplasm | 5.1.3.1 | WP_003564711.1 or LCAM36_RS05720 | -
D-Xylulose 5-phosphate D-glyceraldehyde-3-phosphate-lyase | phosphate + D-xylulose 5-phosphate(2-) -> Acetyl phosphate + Glyceraldehyde 3-phosphate + H2O | cytoplasm | 4.1.2.22 | WP_003586507.1 or WP_003581401.1 or LCAM36_RS13485 or LCAM36_RS00965 | -
Ribose-5-Phosphate Isomerase | alpha-D-Ribose 5-phosphate <-> D-ribulose 5-phosphate(2-) | cytoplasm | 5.3.1.6 | 1051657.3.2567_39.peg or 1051657.3.2914_39.peg | -
glucose 6-phosphate dehydrogenase | D-Glucose 6-phosphate + NADP+ -> 6-phospho-D-glucono-1,5-lactone + H+ + NADPH | cytoplasm | - | 1051657.3.958_46.peg | -
gluconokinase | ATP + D-gluconate -> 6-Phospho-D-gluconate + ADP + H+ | cytoplasm | 2.7.1.12 | LCAM36_RS13165 or LCAM36_RS13165 | -
beta-D-Glucose:NAD+ 1-oxoreductase | beta D-glucose + NAD+ <-> Gluconolactone + H+ + NADH | cytoplasm | 1.1.1.47 | 1051657.3.2428_16.peg | -
beta-D-Glucose:NADP+ 1-oxoreductase | beta D-glucose + NADP+ <-> Gluconolactone + H+ + NADPH | cytoplasm | 1.1.1.47 | 1051657.3.2428_16.peg | -
ATP:Sedoheptulose 1-Phosphotransferase | Sedoheptulose + ATP <-> Sedoheptulose 1-phosphate + ADP + H+ | cytoplasm | 2.7.1.3 | LCAM36_RS04295 | -
Phosphopentomutase | alpha-D-Ribose 1-phosphate <-> alpha-D-Ribose 5-phosphate | cytoplasm | 5.4.2.-, 5.4.2.2, 5.4.2.7 | LCAM36_RS12990 or WP_003577427.1 or LCAM36_RS09095 or LCAM36_RS11630 or WP_003569588.1 or WP_003569641.1 | -
Phosphoribosylpyrophosphate Synthetase | ATP + alpha-D-Ribose 5-phosphate <-> AMP + H+ + 5-Phospho-alpha-D-ribose 1-diphosphate | cytoplasm | 2.7.6.1 | WP_003568380.1 or WP_003567718.1 or LCAM36_RS00290 or LCAM36_RS01890 | -
Ribokinase | ATP + D-ribose -> ADP + H+ + alpha-D-Ribose 5-phosphate | cytoplasm | 2.7.1.15 | WP_003563212.1 or LCAM36_RS12750 | -
D-Ribulokinase | ATP + D-ribulose -> ADP + H+ + D-ribulose 5-phosphate(2-) | cytoplasm | 2.7.1.47 | LCAM36_RS12800 or WP_003577548.1 | -
Xylulokinase | ATP + D-xylulose -> ADP + H+ + D-xylulose 5-phosphate(2-) | cytoplasm | 2.7.1.17 | LCAM36_RS12495 | -

Genes: LCAM36_RS12750, WP_003563212.1, LCAM36_RS12995, LCAM36_RS14255, WP_003586807.1, WP_003577679.1, 1051657.3.2906_1.peg, 1051657.3.2907_1.peg, 1051657.3.2912_1.peg, 1051657.3.2956_1.peg, 1051657.3.68_1.peg, LCAM36_RS12525, LCAM36_RS12025, LCAM36_RS07635, LCAM36_RS01220, LCAM36_RS13185, LCAM36_RS12330, 1051657.3.958_46.peg, 1051657.3.1989_18.peg, 1051657.3.263_18.peg, LCAM36_RS13165, 1051657.3.2428_16.peg, LCAM36_RS04295, LCAM36_RS06975, LCAM36_RS07735, 1051657.3.1080_32.peg, LCAM36_RS12990, WP_003577427.1, LCAM36_RS09095, LCAM36_RS11630, WP_003569588.1, WP_003569641.1, WP_003568380.1, WP_003567718.1, LCAM36_RS00290, LCAM36_RS01890, LCAM36_RS12800, WP_003577548.1, WP_003564711.1, LCAM36_RS05720, 1051657.3.2567_39.peg, 1051657.3.2914_39.peg, 1051657.3.2967_41.peg, WP_003586507.1, WP_003581401.1, LCAM36_RS13485, LCAM36_RS00965, LCAM36_RS12495